One subsystem of AGORA2 Bacillus cereus BAG1X2 3, a genome-scale metabolic model of Bacillus cereus BAG1X2 3, version 2.01: 15 reactions and 25 genes.

- 1-Pyrroline-5-carboxylate + 2 Water + Nicotinamide adenine dinucleotide -> L-glutamate + proton + Nicotinamide adenine dinucleotide - reduced in the cytosol. 1-pyrroline-5-carboxylate dehydrogenase (EC 1.5.1.12), encoded by ICM_RS28015.
- ATP + L-glutamate + proton <-> ADP + L-Glutamyl 1-phosphate in the cytosol. ATP:L-glutamate 1-phosphotransferase, encoded by WP_001036333.1 or ICM_RS22395.
- ATP + L-glutamate + Ammonium -> ADP + L-glutamine + proton + hydrogenphosphate in the cytosol. Glutamine Synthetase (EC 6.3.1.2), encoded by 1053175.3.4266_18.peg.
- D-Glutamyl-peptide + L-glutamine <-> 5-L-Glutamyl-D-glutamyl-peptide + Ammonium in the cytosol. L-Glutamine:D-glutamyl-peptide 5-glutamyltransferase, encoded by ICM_RS16595 or WP_000635339.1.
- L-glutamine + Water -> L-glutamate + Ammonium in the cytosol. glutaminase (EC 1.4.1.13, 1.4.7.1, 3.5.1.2, 3.5.1.38, 4.3.3.6, 6.3.4.2, 6.3.5.2, 6.3.5.4, 6.3.5.5), encoded by 1053175.3.433.peg or 1053175.3.6408.peg.
- L-glutamate + proton -> 4-Aminobutanoate + Carbon dioxide in the cytosol. Glutamate Decarboxylase (EC 4.1.1.15), encoded by (WP_016082861.1 or ICM_RS31445) or (ICM_RS16590 or WP_016079528.1 or WP_016080448.1).
- 4-Aminobutanoate + 2-Oxoglutarate -> L-glutamate + Succinic semialdehyde in the cytosol. 4-aminobutyrate transaminase (EC 2.6.1.19), encoded by ICM_RS28085.
- L-glutamate + Water + Nicotinamide adenine dinucleotide -> 2-Oxoglutarate + proton + Nicotinamide adenine dinucleotide - reduced + Ammonium in the cytosol. glutamate dehydrogenase (NAD) (EC 1.4.1.4), encoded by 1053175.3.2026_6.peg.
- 2-Oxoglutarate + D-alanine <-> D-Glutamate + Pyruvate in the cytosol. D-alanine transaminase (EC 2.6.1.21), encoded by (ICM_RS08065 or ICM_RS22895) or (WP_016081777.1 or WP_016079704.1).
- D-Glutamate <-> 5-Oxo-D-proline + Water in the cytosol. D-Glutamate hydro-lyase (cyclizing), encoded by ICM_RS18990 or WP_000621693.1.
- D-Glutamate <-> L-glutamate in the cytosol. glutamate racemase (EC 5.1.1.3), encoded by 1053175.3.5083.peg.
- L-glutamate + Water + Nicotinamide adenine dinucleotide phosphate <-> 2-Oxoglutarate + proton + Nicotinamide adenine dinucleotide phosphate - reduced + Ammonium in the cytosol. glutamate dehydrogenase (NADP) (EC 1.4.1.4), encoded by 1053175.3.2026_2.peg.
- 2 L-glutamate + Nicotinamide adenine dinucleotide phosphate <-> 2-Oxoglutarate + L-glutamine + proton + Nicotinamide adenine dinucleotide phosphate - reduced in the cytosol. L-Glutamate:NADP+ oxidoreductase (transaminating) (EC 1.4.1.13), encoded by ICM_RS28850 and unknown gene.
- 2-Oxoglutarate + L-glutamine + proton + Nicotinamide adenine dinucleotide - reduced -> 2 L-glutamate + Nicotinamide adenine dinucleotide in the cytosol. glutamate synthase (NADH2) (EC 1.4.1.13), encoded by 1053175.3.462_1.peg.
- L-Glutamate 5-semialdehyde + Water + Nicotinamide adenine dinucleotide -> L-glutamate + 2 proton + Nicotinamide adenine dinucleotide - reduced in the cytosol. 1-pyrroline-5-carboxylate dehydrogenase (EC 1.5.1.12), encoded by ICM_RS28015.

Genes: ICM_RS28085, ICM_RS08065, ICM_RS22895, WP_016081777.1, WP_016079704.1, WP_001036333.1, ICM_RS22395, 1053175.3.4266_18.peg, WP_016082861.1, ICM_RS31445, ICM_RS16590, WP_016079528.1, WP_016080448.1, 1053175.3.2026_6.peg, 1053175.3.2026_2.peg, ICM_RS16595, WP_000635339.1, ICM_RS18990, WP_000621693.1, 1053175.3.433.peg, 1053175.3.6408.peg, ICM_RS28850, 1053175.3.5083.peg, 1053175.3.462_1.peg, ICM_RS28015

Subsystem: Glutamate metabolism